Ascorbate and aldarate metabolism in Leptospira interrogans serovar Hardjo-prajitno
Subsystem of 38347.3 (emmamglass/PATHGENN), a genome-scale metabolic model of Leptospira interrogans serovar Hardjo-prajitno. It holds 5 reactions and 5 genes.
The model file names no subsystems; reactions are grouped by the subsystem or pathway that their identifiers have in BiGG, VMH, KEGG or MetaCyc, so a group may be only a fragment of its pathway.
Gene identifiers with a prefix, such as con:TQ29_11650, appear to be sequence matches in KEGG and can belong to other species.

1. L-Galactose:Nad+ 1-Oxidoreductase (rxn07490_c), EC 1.1.1.122, 1.1.1.316
   L-Galactose + NAD <=> L-Galactono-1,4-lactone + NADH + H+  (cytosol)
   Genes: con:TQ29_11650

2. L-ascorbate 6-phosphate lactonase (rxn07492_c), EC 3.1.1.-
   L-Ascorbate 6-phosphate + H2O <=> 3-keto-L-gulonate-6-phosphate  (cytosol)
   Genes: saci:Sinac_5692

3. D-Glucuronolactone:NAD+ oxidoreductase (rxn02122_c), EC 1.2.1.3
   Glucurone + 2 H2O + NAD <=> D-Glucarate + NADH + 3 H+  (cytosol)
   Genes: sld:T261_0279 or lil:LA_0869

4. 5-Dehydro-4-deoxy-D-glucarate tartronate-semialdehyde-lyase (rxn01990_c), EC 4.1.2.20
   5-Dehydro-4-deoxy-D-glucarate <=> Tartronate semialdehyde + Pyruvate  (cytosol)
   Genes: lil:LA_1624

5. rxn02346 (rxn02346_c), EC 4.1.2.20
   Pyruvate + Tartronate semialdehyde <=> 2-Dehydro-3-deoxy-D-glucarate  (cytosol)
   Genes: lil:LA_1624

Genes: con:TQ29_11650, saci:Sinac_5692, sld:T261_0279, lil:LA_0869, lil:LA_1624